Fructose and mannose metabolism in Staphylococcus intermedius
Subsystem of Staphylococcus_intermedius_ATCC_27335 (opencobra/cobratoolbox), a genome-scale metabolic model of Staphylococcus intermedius. It holds 9 reactions and 8 genes.

1. Fucokinase, EC 2.7.1.52
   ATP + L-fucose → H+ + ADP + L-Fucose 1-phosphate  (cytosol)
   Genes: g.31991.CDS.651

2. hexokinase (D-mannose:ATP), EC 2.7.1.1, 2.7.1.7
   ATP + D-Mannose → H+ + ADP + D-Mannose 6-phosphate  (cytosol)

3. mannose-6-phosphate isomerase, EC 5.3.1.8
   D-Mannose 6-phosphate ⇌ D-Fructose 6-phosphate  (cytosol)
   Genes: g.31991.CDS.1619

4. UTP:D-fructose-6-phosphate 1-phosphotransferase EC:2.7.1.11
   UTP + D-Fructose 6-phosphate → H+ + UDP + D-Fructose 1,6-bisphosphate  (cytosol)
   Genes: g.31991.CDS.1170

5. xylose isomerase, EC 5.3.1.5
   D-glucose ⇌ D-Fructose  (cytosol)
   Genes: g.31991.CDS.41

6. hexokinase (D-fructose:ATP), EC 2.7.1.1, 2.7.1.4
   ATP + D-Fructose → H+ + ADP + D-Fructose 6-phosphate  (cytosol)
   Genes: g.31991.CDS.1577

7. ketohexokinase, EC 2.7.1.3
   ATP + D-Fructose → H+ + ADP + D-Fructose 1-phosphate  (cytosol)
   Genes: g.31991.CDS.1418

8. D-Fructose 1-phosphate D-glyceraldehyde-3-phosphate-lyase, EC 4.1.2.13
   D-Fructose 1-phosphate ⇌ D-Glyceraldehyde + Dihydroxyacetone phosphate  (cytosol)
   Genes: g.31991.CDS.344

9. triokinase, EC 2.7.1.28
   ATP + D-Glyceraldehyde → H+ + ADP + Glyceraldehyde 3-phosphate  (cytosol)
   Genes: g.31991.CDS.1396